Pathway: 2-Oxocarboxylic acid metabolism - Listeria monocytogenes SLCC2479 (serotype 3c)
KEGG pathway lmoy01210
Organism: Listeria monocytogenes SLCC2479 (serotype 3c) (Prokaryotes > Bacteria > Bacilli > Listeria)
The steps and any description are KEGG's general ones. This genome's genes are matched to them by orthology.
Class: Pathway map

[Valine/isoleucine biosynthesis, pyruvate => valine / 2-oxobutanoate => isoleucine (module M00019, complete in this genome)]
Step 1: Pyruvate => (S)-2-Acetolactate. (S)-2-Acetolactate + CO2 <=> 2 Pyruvate (R00226, EC 2.2.1.6). Catalysed by acetolactate synthase I/II/III large subunit: ilvB (LMOSLCC2479_2047), alsS (LMOSLCC2479_2070); acetolactate synthase I/III small subunit: ilvN (LMOSLCC2479_2048).
Step 2: (S)-2-Acetolactate <=> 3-Hydroxy-3-methyl-2-oxobutanoic acid (R05071, EC 1.1.1.86). Catalysed by ketol-acid reductoisomerase: ilvC (LMOSLCC2479_2049).
Step 3: 3-Hydroxy-3-methyl-2-oxobutanoic acid => (R)-2,3-Dihydroxy-3-methylbutanoate. (R)-2,3-Dihydroxy-3-methylbutanoate + NADP+ <=> 3-Hydroxy-3-methyl-2-oxobutanoic acid + NADPH + H+ (R04440, EC 1.1.1.86). Catalysed by ketol-acid reductoisomerase: ilvC.
  Alternative to steps 2-3: (S)-2-Acetolactate => (R)-2,3-Dihydroxy-3-methylbutanoate. (R)-2,3-Dihydroxy-3-methylbutanoate + NADP+ <=> (S)-2-Acetolactate + NADPH + H+ (R04439, EC 1.1.1.86). Catalysed by ketol-acid reductoisomerase: ilvC.
Step 4: (R)-2,3-Dihydroxy-3-methylbutanoate => 3-Methyl-2-oxobutanoic acid. (R)-2,3-Dihydroxy-3-methylbutanoate <=> 3-Methyl-2-oxobutanoic acid + H2O (R04441, EC 4.2.1.9). Catalysed by dihydroxy-acid dehydratase: ilvD (LMOSLCC2479_2046).
Step 5: 3-Methyl-2-oxobutanoic acid <=> L-Valine. L-Valine + 2-Oxoglutarate <=> 3-Methyl-2-oxobutanoic acid + L-Glutamate (R01214, EC 2.6.1.42). Catalysed by branched-chain amino acid aminotransferase: ilvE (LMOSLCC2479_0991).
Step 6: New starting compound: 2-Oxobutanoate => (S)-2-Aceto-2-hydroxybutanoate. Pyruvate + 2-Oxobutanoate <=> (S)-2-Aceto-2-hydroxybutanoate + CO2 (R08648, EC 2.2.1.6). Catalysed by acetolactate synthase I/II/III large subunit: ilvB, alsS; acetolactate synthase I/III small subunit: ilvN.
Step 7: (S)-2-Aceto-2-hydroxybutanoate <=> (R)-3-Hydroxy-3-methyl-2-oxopentanoate (R05069, EC 1.1.1.86). Catalysed by ketol-acid reductoisomerase: ilvC.
Step 8: (R)-3-Hydroxy-3-methyl-2-oxopentanoate => (R)-2,3-Dihydroxy-3-methylpentanoate. (R)-2,3-Dihydroxy-3-methylpentanoate + NADP+ <=> (R)-3-Hydroxy-3-methyl-2-oxopentanoate + NADPH + H+ (R05068, EC 1.1.1.86). Catalysed by ketol-acid reductoisomerase: ilvC.
Step 9: (R)-2,3-Dihydroxy-3-methylpentanoate => (S)-3-Methyl-2-oxopentanoic acid. (R)-2,3-Dihydroxy-3-methylpentanoate <=> (S)-3-Methyl-2-oxopentanoic acid + H2O (R05070, EC 4.2.1.9). Catalysed by dihydroxy-acid dehydratase: ilvD.
Step 10: (S)-3-Methyl-2-oxopentanoic acid <=> L-Isoleucine. L-Isoleucine + 2-Oxoglutarate <=> (S)-3-Methyl-2-oxopentanoic acid + L-Glutamate (R02199, EC 2.6.1.42). Catalysed by branched-chain amino acid aminotransferase: ilvE.

[Citrate cycle, first carbon oxidation, oxaloacetate => 2-oxoglutarate (module M00010, complete in this genome)]
Step 1: Oxaloacetate + Acetyl-CoA => Citrate. Citrate + CoA <=> Acetyl-CoA + H2O + Oxaloacetate (R00351, EC 2.3.3.1, 2.3.3.5). Catalysed by citrate synthase: citZ (LMOSLCC2479_1629).
Step 2: Citrate => Isocitrate. Citrate <=> cis-Aconitate + H2O (R01325, EC 4.2.1.3). Catalysed by aconitate hydratase: acnA (LMOSLCC2479_1705). Then: Isocitrate <=> cis-Aconitate + H2O (R01900, EC 4.2.1.3). Catalysed by aconitate hydratase: acnA. Alternatively: Citrate <=> Isocitrate (R01324, EC 4.2.1.3). Catalysed by aconitate hydratase: acnA.
Step 3: Isocitrate => 2-Oxoglutarate. Isocitrate + NADP+ <=> Oxalosuccinate + NADPH + H+ (R01899, EC 1.1.1.42). Catalysed by isocitrate dehydrogenase: citC (LMOSLCC2479_1628). Then: Oxalosuccinate <=> 2-Oxoglutarate + CO2 (R00268, EC 1.1.1.42). Catalysed by isocitrate dehydrogenase: citC. Alternatively: Isocitrate + NADP+ <=> 2-Oxoglutarate + CO2 + NADPH + H+ (R00267, EC 1.1.1.42). Catalysed by isocitrate dehydrogenase: citC.

[Ornithine biosynthesis, glutamate => ornithine (module M00028, complete in this genome)]
Step 1: L-Glutamate => N-Acetyl-L-glutamate. Acetyl-CoA + L-Glutamate <=> CoA + N-Acetyl-L-glutamate (R00259, EC 2.3.1.1). Catalysed by glutamate N-acetyltransferase / amino-acid N-acetyltransferase: argJ (LMOSLCC2479_1653).
Step 2: N-Acetyl-L-glutamate => N-Acetyl-L-glutamate 5-phosphate. ATP + N-Acetyl-L-glutamate <=> ADP + N-Acetyl-L-glutamate 5-phosphate (R02649, EC 2.7.2.8). Catalysed by acetylglutamate kinase: argB (LMOSLCC2479_1652).
Step 3: N-Acetyl-L-glutamate 5-phosphate => N-Acetyl-L-glutamate 5-semialdehyde. N-Acetyl-L-glutamate 5-semialdehyde + Orthophosphate + NADP+ <=> N-Acetyl-L-glutamate 5-phosphate + NADPH + H+ (R03443, EC 1.2.1.38). Catalysed by N-acetyl-gamma-glutamyl-phosphate reductase: argC (LMOSLCC2479_1654).
Step 4: N-Acetyl-L-glutamate 5-semialdehyde => N-Acetylornithine. N-Acetylornithine + 2-Oxoglutarate <=> N-Acetyl-L-glutamate 5-semialdehyde + L-Glutamate (R02283, EC 2.6.1.11). Catalysed by acetylornithine/N-succinyldiaminopimelate aminotransferase: argD (LMOSLCC2479_1651).
Step 5: N-Acetylornithine => L-Ornithine. N-Acetylornithine + L-Glutamate <=> L-Ornithine + N-Acetyl-L-glutamate (R02282, EC 2.3.1.35). Catalysed by glutamate N-acetyltransferase / amino-acid N-acetyltransferase: argJ.

[Leucine biosynthesis, 2-oxoisovalerate => 2-oxoisocaproate (module M00432, complete in this genome)]
Step 1: 3-Methyl-2-oxobutanoic acid + Acetyl-CoA => alpha-Isopropylmalate. alpha-Isopropylmalate + CoA <=> Acetyl-CoA + 3-Methyl-2-oxobutanoic acid + H2O (R01213, EC 2.3.3.13). Catalysed by 2-isopropylmalate synthase: leuA (LMOSLCC2479_2050).
Step 2: alpha-Isopropylmalate => (2R,3S)-3-Isopropylmalate. alpha-Isopropylmalate <=> 2-Isopropylmaleate + H2O (R03968, EC 4.2.1.33). Catalysed by 3-isopropylmalate/(R)-2-methylmalate dehydratase large subunit: leuC (LMOSLCC2479_2052); 3-isopropylmalate/(R)-2-methylmalate dehydratase small subunit: leuD (LMOSLCC2479_2053). Then: (2R,3S)-3-Isopropylmalate <=> 2-Isopropylmaleate + H2O (R04001, EC 4.2.1.33). Catalysed by 3-isopropylmalate/(R)-2-methylmalate dehydratase large subunit: leuC; 3-isopropylmalate/(R)-2-methylmalate dehydratase small subunit: leuD.
Step 3: (2R,3S)-3-Isopropylmalate => 4-Methyl-2-oxopentanoate. (2R,3S)-3-Isopropylmalate + NAD+ <=> (2S)-2-Isopropyl-3-oxosuccinate + NADH + H+ (R04426, EC 1.1.1.85). Catalysed by 3-isopropylmalate dehydrogenase: leuB (LMOSLCC2479_2051). Then: 4-Methyl-2-oxopentanoate + CO2 <=> (2S)-2-Isopropyl-3-oxosuccinate (R01652). Non-enzymatic.

[Pyruvate oxidation, pyruvate => acetyl-CoA (module M00307, complete in this genome)]
Step 1: Pyruvate + Thiamin diphosphate => 2-(alpha-Hydroxyethyl)thiamine diphosphate. Pyruvate + Thiamin diphosphate <=> 2-(alpha-Hydroxyethyl)thiamine diphosphate + CO2 (R00014, EC 1.2.4.1, 2.2.1.6). Catalysed by pyruvate dehydrogenase E1 component subunit alpha: pdhA (LMOSLCC2479_1065); pyruvate dehydrogenase E1 component subunit beta: pdhB (LMOSLCC2479_1066); acetolactate synthase I/II/III large subunit: ilvB, alsS; acetolactate synthase I/III small subunit: ilvN.
Step 2: 2-(alpha-Hydroxyethyl)thiamine diphosphate + Enzyme N6-(lipoyl)lysine <=> [Dihydrolipoyllysine-residue acetyltransferase] S-acetyldihydrolipoyllysine + Thiamin diphosphate (R03270, EC 1.2.4.1). Catalysed by pyruvate dehydrogenase E1 component subunit alpha: pdhA; pyruvate dehydrogenase E1 component subunit beta: pdhB.
Step 3: [Dihydrolipoyllysine-residue acetyltransferase] S-acetyldihydrolipoyllysine => Acetyl-CoA + Enzyme N6-(dihydrolipoyl)lysine. Acetyl-CoA + Enzyme N6-(dihydrolipoyl)lysine <=> CoA + [Dihydrolipoyllysine-residue acetyltransferase] S-acetyldihydrolipoyllysine (R02569, EC 2.3.1.12). Catalysed by pyruvate dehydrogenase E2 component (dihydrolipoyllysine-residue acetyltransferase): pdhC (LMOSLCC2479_1067).
  Alternative to steps 1-3: Pyruvate => Acetyl-CoA. Pyruvate + CoA + NAD+ <=> Acetyl-CoA + CO2 + NADH + H+ (R00209, EC 1.2.1.104). Catalysed by pyruvate dehydrogenase E1 component subunit alpha: pdhA; pyruvate dehydrogenase E1 component subunit beta: pdhB; dihydrolipoyl dehydrogenase: pdhD (LMOSLCC2479_1068), LMOSLCC2479_1431; pyruvate dehydrogenase E2 component (dihydrolipoyllysine-residue acetyltransferase): pdhC. Alternatively: 2 Reduced ferredoxin + Acetyl-CoA + CO2 + 2 H+ <=> 2 Oxidized ferredoxin + Pyruvate + CoA (R01196, EC 1.2.7.1). Catalysed by pyruvate-ferredoxin/flavodoxin oxidoreductase: LMOSLCC2479_0837. Alternatively: Pyruvate + CoA + Oxidized flavodoxin <=> Acetyl-CoA + CO2 + Reduced flavodoxin (R10866, EC 1.2.8.1). Catalysed by pyruvate-ferredoxin/flavodoxin oxidoreductase: LMOSLCC2479_0837.
Step 4: Enzyme N6-(dihydrolipoyl)lysine => Enzyme N6-(lipoyl)lysine. Enzyme N6-(dihydrolipoyl)lysine + NAD+ <=> Enzyme N6-(lipoyl)lysine + NADH + H+ (R07618, EC 1.8.1.4). Catalysed by dihydrolipoyl dehydrogenase: pdhD, LMOSLCC2479_1431.

[Isoleucine biosynthesis, pyruvate => 2-oxobutanoate (module M00535, partly present)]
Step 1: Pyruvate => (R)-2-Methylmalate. Reaction R07399. No gene is listed for this step.
Step 2: (R)-2-Methylmalate => 2-Methylmaleate. (R)-2-Methylmalate <=> 2-Methylmaleate + H2O (R03896, EC 4.2.1.35). Catalysed by 3-isopropylmalate/(R)-2-methylmalate dehydratase large subunit: leuC; 3-isopropylmalate/(R)-2-methylmalate dehydratase small subunit: leuD.
Step 3: 2-Methylmaleate => D-erythro-3-Methylmalate. 2-Methylmaleate + H2O <=> D-erythro-3-Methylmalate (R03898, EC 4.2.1.35). Catalysed by 3-isopropylmalate/(R)-2-methylmalate dehydratase large subunit: leuC; 3-isopropylmalate/(R)-2-methylmalate dehydratase small subunit: leuD.
Step 4: D-erythro-3-Methylmalate => 2-Oxobutanoate. 2-Oxobutanoate + CO2 + NADH + H+ <=> D-erythro-3-Methylmalate + NAD+ (R00994, EC 1.1.1.85). Catalysed by 3-isopropylmalate dehydrogenase: leuB.

[Further reactions]
  L-Aspartate => 4-Phospho-L-aspartate. ATP + L-Aspartate <=> ADP + 4-Phospho-L-aspartate (R00480, EC 2.7.2.4). Catalysed by aspartate kinase: LMOSLCC2479_1232, dapG (LMOSLCC2479_1496), LMOSLCC2479_2435.
  4-Phospho-L-aspartate => L-Aspartate 4-semialdehyde. L-Aspartate 4-semialdehyde + Orthophosphate + NADP+ <=> 4-Phospho-L-aspartate + NADPH + H+ (R02291, EC 1.2.1.11). Catalysed by aspartate-semialdehyde dehydrogenase: asd (LMOSLCC2479_1497).
  Links 2-Oxoglutarate + L-Phenylalanine and L-Glutamate + Phenylpyruvate. L-Phenylalanine + 2-Oxoglutarate <=> Phenylpyruvate + L-Glutamate (R00694, EC 2.6.1.1). Catalysed by aspartate aminotransferase: aspB-1 (LMOSLCC2479_1960).
  Links 2-Oxoglutarate + L-Tyrosine and L-Glutamate + 3-(4-Hydroxyphenyl)pyruvate. L-Tyrosine + 2-Oxoglutarate <=> 3-(4-Hydroxyphenyl)pyruvate + L-Glutamate (R00734, EC 2.6.1.1). Catalysed by aspartate aminotransferase: aspB-1.
  2-Oxoglutarate => Succinyl-CoA. 2-Oxoglutarate + CoA + NAD+ <=> Succinyl-CoA + CO2 + NADH + H+ (R08549, EC 1.2.1.105). Catalysed by dihydrolipoyl dehydrogenase: pdhD, LMOSLCC2479_1431.
  2-Oxoadipate => Glutaryl-CoA. 2-Oxoadipate + CoA + NAD+ <=> Glutaryl-CoA + CO2 + NADH + H+ (R01933, EC 1.2.1.-). Catalysed by dihydrolipoyl dehydrogenase: pdhD, LMOSLCC2479_1431.
  (S)-2-Acetolactate => (R)-Acetoin. (S)-2-Acetolactate <=> (R)-Acetoin + CO2 (R02948, EC 4.1.1.5). Catalysed by acetolactate decarboxylase: LMOSLCC2479_2055.
  3-Methyl-2-oxobutanoic acid => 2-Methylpropanoyl-CoA. 3-Methyl-2-oxobutanoic acid + CoA + NAD+ <=> 2-Methylpropanoyl-CoA + CO2 + NADH + H+ (R01210, EC 1.2.1.25). Catalysed by 2-oxoisovalerate dehydrogenase E1 component subunit alpha: bfmBAA (LMOSLCC2479_1432); 2-oxoisovalerate dehydrogenase E1 component subunit beta: bfmBAB (LMOSLCC2479_1433); dihydrolipoyl dehydrogenase: pdhD, LMOSLCC2479_1431; 2-oxoisovalerate dehydrogenase E2 component (dihydrolipoyl transacylase): bfmBB (LMOSLCC2479_1434).
  2-Oxobutanoate <=> (S)-2-Aminobutanoate. (S)-2-Aminobutanoate + 2-Oxoglutarate <=> 2-Oxobutanoate + L-Glutamate (R10991, EC 2.6.1.42). Catalysed by branched-chain amino acid aminotransferase: ilvE.
  (S)-3-Methyl-2-oxopentanoic acid => (S)-2-Methylbutanoyl-CoA. (S)-3-Methyl-2-oxopentanoic acid + CoA + NAD+ <=> (S)-2-Methylbutanoyl-CoA + CO2 + NADH + H+ (R03171, EC 1.2.1.25). Catalysed by 2-oxoisovalerate dehydrogenase E1 component subunit alpha: bfmBAA; 2-oxoisovalerate dehydrogenase E1 component subunit beta: bfmBAB; dihydrolipoyl dehydrogenase: pdhD, LMOSLCC2479_1431; 2-oxoisovalerate dehydrogenase E2 component (dihydrolipoyl transacylase): bfmBB.
  Oxaloacetate <=> L-Aspartate. L-Aspartate + 2-Oxoglutarate <=> Oxaloacetate + L-Glutamate (R00355, EC 2.6.1.1). Catalysed by aspartate aminotransferase: aspB-1.
  alpha-Isopropylmalate => (2R,3S)-3-Isopropylmalate. (2R,3S)-3-Isopropylmalate <=> alpha-Isopropylmalate (R10170, EC 4.2.1.33). Catalysed by 3-isopropylmalate/(R)-2-methylmalate dehydratase large subunit: leuC; 3-isopropylmalate/(R)-2-methylmalate dehydratase small subunit: leuD.
  (2R,3S)-3-Isopropylmalate => 4-Methyl-2-oxopentanoate. (2R,3S)-3-Isopropylmalate + NAD+ <=> 4-Methyl-2-oxopentanoate + CO2 + NADH + H+ (R10052, EC 1.1.1.85). Catalysed by 3-isopropylmalate dehydrogenase: leuB.
  4-Methyl-2-oxopentanoate <=> L-Leucine. L-Leucine + 2-Oxoglutarate <=> 4-Methyl-2-oxopentanoate + L-Glutamate (R01090, EC 2.6.1.42). Catalysed by branched-chain amino acid aminotransferase: ilvE.
  4-Methyl-2-oxopentanoate => 3-Methylbutanoyl-CoA. 4-Methyl-2-oxopentanoate + CoA + NAD+ <=> 3-Methylbutanoyl-CoA + CO2 + NADH + H+ (R01651, EC 1.2.1.25). Catalysed by 2-oxoisovalerate dehydrogenase E1 component subunit alpha: bfmBAA; 2-oxoisovalerate dehydrogenase E1 component subunit beta: bfmBAB; dihydrolipoyl dehydrogenase: pdhD, LMOSLCC2479_1431; 2-oxoisovalerate dehydrogenase E2 component (dihydrolipoyl transacylase): bfmBB.
  2-(2'-Methylthio)ethylmalic acid <=> 3-(2'-Methylthio)ethylmalic acid (R08620, EC 4.2.1.170). Catalysed by 3-isopropylmalate/(R)-2-methylmalate dehydratase large subunit: leuC.
  Links 2-Oxo-5-methylthiopentanoic acid and Homomethionine. 2-Oxo-5-methylthiopentanoic acid + L-Amino acid <=> Homomethionine + 2-Oxo acid (R08622, EC 2.6.1.-). Catalysed by branched-chain amino acid aminotransferase: ilvE.
  2-(3'-Methylthio)propylmalic acid <=> 3-(3'-Methylthio)propylmalic acid (R08624, EC 4.2.1.170). Catalysed by 3-isopropylmalate/(R)-2-methylmalate dehydratase large subunit: leuC.
  Links 2-Oxo-6-methylthiohexanoic acid and Dihomomethionine. 2-Oxo-6-methylthiohexanoic acid + L-Amino acid <=> Dihomomethionine + 2-Oxo acid (R08626, EC 2.6.1.-). Catalysed by branched-chain amino acid aminotransferase: ilvE.
  2-(4'-Methylthio)butylmalic acid <=> 3-(4'-Methylthio)butylmalic acid (R08628, EC 4.2.1.170). Catalysed by 3-isopropylmalate/(R)-2-methylmalate dehydratase large subunit: leuC.
  2-(5'-Methylthio)pentylmalic acid <=> 3-(5'-Methylthio)pentylmalic acid (R08634, EC 4.2.1.170). Catalysed by 3-isopropylmalate/(R)-2-methylmalate dehydratase large subunit: leuC.
  2-(6'-Methylthio)hexylmalic acid <=> 3-(6'-Methylthio)hexylmalic acid (R08641, EC 4.2.1.170). Catalysed by 3-isopropylmalate/(R)-2-methylmalate dehydratase large subunit: leuC.
  2-(7'-Methylthio)heptylmalic acid <=> 3-(7'-Methylthio)heptylmalic acid (R08645, EC 4.2.1.170). Catalysed by 3-isopropylmalate/(R)-2-methylmalate dehydratase large subunit: leuC.

[Modules complete in this genome]
  Valine/isoleucine biosynthesis, pyruvate => valine / 2-oxobutanoate => isoleucine (M00019)
  Ornithine biosynthesis, glutamate => ornithine (M00028)
  Citrate cycle, first carbon oxidation, oxaloacetate => 2-oxoglutarate (M00010)
  Leucine biosynthesis, 2-oxoisovalerate => 2-oxoisocaproate (M00432)
  Pyruvate oxidation, pyruvate => acetyl-CoA (M00307)
